Reactions with no subsystem in Serratia liquefaciens (part 1 of 4)
Subsystem of Serratia_liquefaciens_S45_bc45_testmultiplegenomes (TheMEMOLab/SalmonMicrobialGenomeAtlas_SMGA), a genome-scale metabolic model of Serratia liquefaciens. It holds 385 reactions and 350 genes.

1. ferrocytochrome c hydrogen peroxide oxidoreductase, EC 1.11.1.5
   2 H+ + Hydrogen peroxide + 2 Ferrocytochrome c-553 <=> 2 H2O + 2 Ferricytochrome c-553  (cytosol)
   Genes: Serratia_liquefaciens_S45_bc45__testmultiplegenomes.RAST.CDS.5136 or Serratia_liquefaciens_S45_bc45__testmultiplegenomes.RAST.CDS.5137

2. polyphosphate kinase, EC 2.7.4.1
   ATP + H+ + Diphosphate <=> ADP + Inorganic triphosphate  (cytosol)
   Genes: Serratia_liquefaciens_S45_bc45__testmultiplegenomes.RAST.CDS.3286

3. Triphosphate phosphohydrolase, EC 3.6.1.1, 3.6.1.25
   H2O + Inorganic triphosphate => 2 H+ + Phosphate + Diphosphate  (cytosol)
   Genes: Serratia_liquefaciens_S45_bc45__testmultiplegenomes.RAST.CDS.2635

4. adenylate kinase Inorganic triphosphate
   AMP + Inorganic triphosphate <=> ADP + Diphosphate  (cytosol)
   Genes: Serratia_liquefaciens_S45_bc45__testmultiplegenomes.RAST.CDS.760

5. R_rxn42230, EC 2.5.1.17
   2 ATP + Reduced-Flavoproteins + 2 Cbi(II) <=> 3 H+ + 2 Inorganic triphosphate + 2 Adenosyl cobinamide + Oxidized-Flavoproteins  (cytosol)
   Genes: Serratia_liquefaciens_S45_bc45__testmultiplegenomes.RAST.CDS.4361

6. Acetamide amidohydrolase, EC 3.5.1.4
   H2O + Acetamide => Ammonium + Acetate  (cytosol)
   Genes: Serratia_liquefaciens_S45_bc45__testmultiplegenomes.RAST.CDS.5141 or Serratia_liquefaciens_S45_bc45__testmultiplegenomes.RAST.CDS.975

7. S Malate oxygen oxidoreductase, EC 1.1.3.3
   O2 + L-Malate => Hydrogen peroxide + Oxaloacetate  (cytosol)
   Genes: Serratia_liquefaciens_S45_bc45__testmultiplegenomes.RAST.CDS.257 or Serratia_liquefaciens_S45_bc45__testmultiplegenomes.RAST.CDS.17 or Serratia_liquefaciens_S45_bc45__testmultiplegenomes.RAST.CDS.258 or Serratia_liquefaciens_S45_bc45__testmultiplegenomes.RAST.CDS.18

8. threo 3 hydroxy L aspartate ammonia lyase, EC 4.3.1.16
   t3hasp <=> Ammonium + Oxaloacetate  (cytosol)
   Genes: Serratia_liquefaciens_S45_bc45__testmultiplegenomes.RAST.CDS.5105

9. D Mannitol 1 phosphate NAD plus 5 oxidoreductase, EC 1.1.1.17
   NAD+ + D-Mannitol 1-phosphate <=> H+ + NADH + D-Fructose 6-phosphate  (cytosol)
   Genes: Serratia_liquefaciens_S45_bc45__testmultiplegenomes.RAST.CDS.1849

10. D glucose 6 phosphate aldose ketose isomerase, EC 5.3.1.9
   D-Glucose 6-phosphate <=> D-Fructose 6-phosphate  (cytosol)
   Genes: Serratia_liquefaciens_S45_bc45__testmultiplegenomes.RAST.CDS.2650 or Serratia_liquefaciens_S45_bc45__testmultiplegenomes.RAST.CDS.2375

11. D mannose 6 phosphate aldose ketose isomerase, EC 5.3.1.8
   D-Mannose 6-phosphate <=> D-Fructose 6-phosphate  (cytosol)
   Genes: Serratia_liquefaciens_S45_bc45__testmultiplegenomes.RAST.CDS.180 or Serratia_liquefaciens_S45_bc45__testmultiplegenomes.RAST.CDS.4806

12. 6 phospho beta D glucosyl 1 4 D glucose 6 phosphoglucohydrolase, EC 3.2.1.86
   H2O + 6-Phospho-beta-D-glucosyl-(1,4)-D-glucose => D-Glucose + D-Glucose 6-phosphate  (cytosol)
   Genes: Serratia_liquefaciens_S45_bc45__testmultiplegenomes.RAST.CDS.1068 or Serratia_liquefaciens_S45_bc45__testmultiplegenomes.RAST.CDS.4749 or Serratia_liquefaciens_S45_bc45__testmultiplegenomes.RAST.CDS.4555 or Serratia_liquefaciens_S45_bc45__testmultiplegenomes.RAST.CDS.1357 or Serratia_liquefaciens_S45_bc45__testmultiplegenomes.RAST.CDS.1067 or Serratia_liquefaciens_S45_bc45__testmultiplegenomes.RAST.CDS.5328 or Serratia_liquefaciens_S45_bc45__testmultiplegenomes.RAST.CDS.1799 or Serratia_liquefaciens_S45_bc45__testmultiplegenomes.RAST.CDS.2692

13. Arbutin 6 phosphate glucohydrolase, EC 3.2.1.86
   H2O + Arbutin 6-phosphate <=> D-Glucose 6-phosphate + Hydroquinone  (cytosol)
   Genes: Serratia_liquefaciens_S45_bc45__testmultiplegenomes.RAST.CDS.1799 or Serratia_liquefaciens_S45_bc45__testmultiplegenomes.RAST.CDS.2692 or Serratia_liquefaciens_S45_bc45__testmultiplegenomes.RAST.CDS.1067 or Serratia_liquefaciens_S45_bc45__testmultiplegenomes.RAST.CDS.1357 or Serratia_liquefaciens_S45_bc45__testmultiplegenomes.RAST.CDS.4555 or Serratia_liquefaciens_S45_bc45__testmultiplegenomes.RAST.CDS.5328 or Serratia_liquefaciens_S45_bc45__testmultiplegenomes.RAST.CDS.1068 or Serratia_liquefaciens_S45_bc45__testmultiplegenomes.RAST.CDS.4749

14. D glucose aldose ketose isomerase, EC 5.3.1.5
   D-Glucose <=> D-Fructose  (cytosol)
   Genes: Serratia_liquefaciens_S45_bc45__testmultiplegenomes.RAST.CDS.1824

15. ATP D fructose 6 phosphotransferase, EC 2.7.1.1, 2.7.1.4
   ATP + D-Fructose => H+ + ADP + D-Fructose 6-phosphate  (cytosol)
   Genes: Serratia_liquefaciens_S45_bc45__testmultiplegenomes.RAST.CDS.2713

16. Lactose galactohydrolase, EC 3.2.1.108, 3.2.1.23
   H2O + Lactose <=> D-Glucose + D-Galactose  (cytosol)
   Genes: Serratia_liquefaciens_S45_bc45__testmultiplegenomes.RAST.CDS.3784

17. Amylomaltase maltohexaose, EC 2.4.1.25
   Maltose + Maltohexaose <=> D-Glucose + Maltoheptaose  (cytosol)
   Genes: Serratia_liquefaciens_S45_bc45__testmultiplegenomes.RAST.CDS.2218

18. Maltodextrin glucosidase maltopentaose
   H2O + Maltopentaose <=> D-Glucose + Maltotetraose  (cytosol)
   Genes: Serratia_liquefaciens_S45_bc45__testmultiplegenomes.RAST.CDS.856 or Serratia_liquefaciens_S45_bc45__testmultiplegenomes.RAST.CDS.2383

19. Maltodextrin glucosidase maltohexaose
   H2O + Maltohexaose <=> D-Glucose + Maltopentaose  (cytosol)
   Genes: Serratia_liquefaciens_S45_bc45__testmultiplegenomes.RAST.CDS.2383 or Serratia_liquefaciens_S45_bc45__testmultiplegenomes.RAST.CDS.856

20. Maltodextrin phosphorylase maltopentaose
   Phosphate + Maltopentaose <=> D-Glucose 1-phosphate + Maltotetraose  (cytosol)
   Genes: Serratia_liquefaciens_S45_bc45__testmultiplegenomes.RAST.CDS.2199 or Serratia_liquefaciens_S45_bc45__testmultiplegenomes.RAST.CDS.2217

21. Maltodextrin phosphorylase maltohexaose
   Phosphate + Maltohexaose <=> D-Glucose 1-phosphate + Maltopentaose  (cytosol)
   Genes: Serratia_liquefaciens_S45_bc45__testmultiplegenomes.RAST.CDS.2199 or Serratia_liquefaciens_S45_bc45__testmultiplegenomes.RAST.CDS.2217

22. Maltodextrin phosphorylase maltoheptaose
   Phosphate + Maltoheptaose <=> D-Glucose 1-phosphate + Maltohexaose  (cytosol)
   Genes: Serratia_liquefaciens_S45_bc45__testmultiplegenomes.RAST.CDS.2217

23. 3 Phospho D glyceroyl phosphate phosphohydrolase, EC 3.6.1.7
   H2O + 3-Phospho-D-glyceroyl phosphate => H+ + Phosphate + 3-Phospho-D-glycerate  (cytosol)
   Genes: Serratia_liquefaciens_S45_bc45__testmultiplegenomes.RAST.CDS.5397 or Serratia_liquefaciens_S45_bc45__testmultiplegenomes.RAST.CDS.4627

24. Acetyl CoA maltose O acetyltransferase, EC 2.3.1.79
   Maltose + Acetyl-CoA => CoA + Acetyl-maltose  (cytosol)
   Genes: Serratia_liquefaciens_S45_bc45__testmultiplegenomes.RAST.CDS.2415

25. Dihydrolipoamide NAD plus oxidoreductase, EC 1.8.1.4
   NAD+ + Dihydrolipoamide <=> H+ + NADH + Lipoamide  (cytosol)
   Genes: (Serratia_liquefaciens_S45_bc45__testmultiplegenomes.RAST.CDS.2779 or Serratia_liquefaciens_S45_bc45__testmultiplegenomes.RAST.CDS.2080) or Serratia_liquefaciens_S45_bc45__testmultiplegenomes.RAST.CDS.2779

26. R tartrate carboxy lyase D glycerate forming, EC 4.1.1.73
   H+ + L-tartrate => CO2 + glyc_R  (cytosol)
   Genes: Serratia_liquefaciens_S45_bc45__testmultiplegenomes.RAST.CDS.683

27. 3 Hydroxy 2 methylpropanoate NAD plus oxidoreductase, EC 1.1.1.31
   NAD+ + 3-Hydroxy-2-methylpropanoate <=> H+ + NADH + 2-Methyl-3-oxopropanoate  (cytosol)
   Genes: Serratia_liquefaciens_S45_bc45__testmultiplegenomes.RAST.CDS.5355 or Serratia_liquefaciens_S45_bc45__testmultiplegenomes.RAST.CDS.28 or Serratia_liquefaciens_S45_bc45__testmultiplegenomes.RAST.CDS.3483 or Serratia_liquefaciens_S45_bc45__testmultiplegenomes.RAST.CDS.1647

28. Nomega Nomega dimethyl L arginine dimethylamidohydrolase, EC 3.5.3.18
   H2O + dmlarg => L-Citrulline + Dimethylamine  (cytosol)
   Genes: Serratia_liquefaciens_S45_bc45__testmultiplegenomes.RAST.CDS.4677

29. O Succinylbenzoyl CoA 1 4 dihydroxy 2 naphthoate lyase, EC 4.1.3.36
   O-Succinylbenzoyl-CoA => CoA + 1,4-Dihydroxy-2-naphthoate  (cytosol)
   Genes: Serratia_liquefaciens_S45_bc45__testmultiplegenomes.RAST.CDS.3588

30. S 2 Aceto 2 hydroxybutanoate pyruvate lyase carboxylating, EC 2.2.1.6
   Hydroxy ethyl Thiamin diphosphate + 2-Oxobutanoate <=> Thiamine diphosphate + (S)-2-Aceto-2-hydroxybutanoate  (cytosol)
   Genes: (Serratia_liquefaciens_S45_bc45__testmultiplegenomes.RAST.CDS.1157 or Serratia_liquefaciens_S45_bc45__testmultiplegenomes.RAST.CDS.2099 or Serratia_liquefaciens_S45_bc45__testmultiplegenomes.RAST.CDS.1172) and (Serratia_liquefaciens_S45_bc45__testmultiplegenomes.RAST.CDS.1173 or Serratia_liquefaciens_S45_bc45__testmultiplegenomes.RAST.CDS.2100 or Serratia_liquefaciens_S45_bc45__testmultiplegenomes.RAST.CDS.1156)

31. GramNegativeBiomass auto biomass
   40.1102 ATP + 35.5403 H2O + 0.00280616 Thiamine diphosphate + 0.00280616 Riboflavin + 0.00280616 Fe2+ + 0.00280616 Iron (Fe3+) + 0.00280616 NAD+ + 0.00280616 NADP+ + 0.219088 L-Glutamate + 0.219088 L-Glutamine + 0.00280616 Reduced glutathione + 0.00280616 CoA + 0.0908319 UTP + 0.00280616 FMN + 0.00280616 FAD + 0.00280616 Pyridoxal 5'-phosphate + 0.127801 L-Methionine + 0.00280616 S-Adenosyl-L-methionine + 0.179456 L-Serine + 0.427934 L-Alanine + 0.00280616 Protoheme + 0.135407 GTP + 0.200831 L-Aspartate + 0.50987 Glycine + 0.00280616 UDP-N-acetyl-D-glucosamine + 0.285438 L-Lysine + 0.200831 L-Asparagine + 0.0841036 CTP + 0.00280616 Sulfate + 0.246697 L-Arginine + 0.00280616 Putrescine + 0.184355 L-Proline + 0.0472019 L-Tryptophan + 0.154519 L-Phenylalanine + 0.120677 L-Tyrosine + 0.211073 L-Threonine + 0.0761465 L-Cysteine + 0.00280616 5,6,7,8-Tetrahydrofolate + 0.00280616 10-Formyltetrahydrofolate + 0.00280616 5-Methyltetrahydrofolate + 0.00280616 Biotin + 0.375389 L-Leucine + 0.0143217 DATP + 0.0792636 L-Histidine + 0.352233 L-Valine + 0.00280616 Adenosylcobalamin + 0.0177179 DGTP + 0.00280616 Spermidine + 0.0143217 DTTP + 0.241799 L-Isoleucine + 0.0177179 DCTP + 0.00280616 Siroheme + 0.0250106 Undecaprenyl diphosphate + 0.00280616 Manganese + 0.00280616 Zinc + 0.00280616 Potassium + 0.00280616 ACP + 0.00280616 Calcium + 0.00280616 Copper + 0.00280616 Magnesium + 0.0311453 Phosphatidylethanolamine (dioctadecanoyl, n-C18:0) + 0.0311453 Phosphatidylglycerol (dioctadecanoyl, n-C18:0) + 0.00280616 Chloride + 0.00280616 Co2+ + 0.00280616 Ubiquinone-8 + 0.00280616 Menaquinone 8 + 0.00280616 2-Demethylmenaquinone 8 + 0.0250106 Core oligosaccharide lipid A + 0.0250106 PGP + 0.0311453 Cardiolipin (tetraoctadecanoyl, n-C18:0) + proteinsynth + dnarep + rnatrans => 40 H+ + 40 ADP + 39.9972 Phosphate + Biomass: total + 0.484597 Diphosphate + 0.00280616 5,6-Dimethylbenzimidazole + 0.00280616 Cobinamide + 0.00280616 Apoprotein + 0.0250106 PGPm1  (cytosol)

32. Peptidoglycan subunit synthesis
   Undecaprenyl-diphospho-N-acetylmuramoyl-(N-acetylglucosamine)-L-ala-D-glu-meso-2,6-diaminopimeloyl-D-ala-D-ala + PGPm1 <=> Undecaprenyl diphosphate + PGP  (cytosol)
   Genes: Serratia_liquefaciens_S45_bc45__testmultiplegenomes.RAST.CDS.2806 or Serratia_liquefaciens_S45_bc45__testmultiplegenomes.RAST.CDS.3014 or Serratia_liquefaciens_S45_bc45__testmultiplegenomes.RAST.CDS.2241 or Serratia_liquefaciens_S45_bc45__testmultiplegenomes.RAST.CDS.3013 or Serratia_liquefaciens_S45_bc45__testmultiplegenomes.RAST.CDS.2240

33. ATP L selenomethione S adenosyltransferase, EC 2.5.1.6
   ATP + H2O + Selenomethionine => H+ + Phosphate + Diphosphate + Se-Adenosylselenomethionine  (cytosol)
   Genes: Serratia_liquefaciens_S45_bc45__testmultiplegenomes.RAST.CDS.2813

34. Undecaprenyl diphospho N acetylmuramoyl N acetylglucosamine, EC 6.3.1.2
   ATP + Ammonium + Undecaprenyl-diphospho-N-acetylmuramoyl-(N-acetylglucosamine)-L-alanyl-D-glutamyl-L-lysyl-D-alanyl-D-alanine => H+ + ADP + Phosphate + Undecaprenyl-diphospho-N-acetylmuramoyl-(N-acetylglucosamine)-L-alanyl-D-glutaminyl-L-lysyl-D-alanyl-D-alanine  (cytosol)
   Genes: Serratia_liquefaciens_S45_bc45__testmultiplegenomes.RAST.CDS.1965

35. Undecaprenyl diphospho N acetylmuramoyl N acetylglucosamine, EC 6.3.1.2
   ATP + Ammonium + Undecaprenyl-diphospho-N-acetylmuramoyl-(N-acetylglucosamine)-L-ala-D-glu-meso-2,6-diaminopimeloyl-D-ala-D-ala => H+ + ADP + Phosphate + Undecaprenyl-diphospho-N-acetylmuramoyl-(N-acetylglucosamine)-L-alanyl-D-glutaminyl-meso-2,6-diaminopimeloyl-D-alanyl-D-alanine  (cytosol)
   Genes: Serratia_liquefaciens_S45_bc45__testmultiplegenomes.RAST.CDS.1965

36. R05613, EC 2.5.1.-, 2.5.1.33
   Isopentenyl diphosphate + All trans Pentaprenyl diphosphate => H+ + Diphosphate + All trans Hexaprenyl diphosphate  (cytosol)
   Genes: Serratia_liquefaciens_S45_bc45__testmultiplegenomes.RAST.CDS.1511 or Serratia_liquefaciens_S45_bc45__testmultiplegenomes.RAST.CDS.1512

37. R05612, EC 2.5.1.-, 2.5.1.30
   Isopentenyl diphosphate + All trans Hexaprenyl diphosphate => H+ + Diphosphate + All-trans-Heptaprenyl diphosphate  (cytosol)
   Genes: Serratia_liquefaciens_S45_bc45__testmultiplegenomes.RAST.CDS.1511 or Serratia_liquefaciens_S45_bc45__testmultiplegenomes.RAST.CDS.1512

38. ATP 5 dehydro 2 deoxy D gluconate 6 phosphotransferase
   ATP + 2-Deoxy-5-keto-D-gluconic acid => H+ + ADP + 2-Deoxy-5-keto-D-gluconic acid 6-phosphate  (cytosol)
   Genes: Serratia_liquefaciens_S45_bc45__testmultiplegenomes.RAST.CDS.2182

39. nitric oxide NADPH2 oxygen oxidoreductase, EC 1.14.12.17
   2 O2 + NADH + 2 Nitric oxide => H+ + NAD+ + 2 Nitrate  (cytosol)
   Genes: Serratia_liquefaciens_S45_bc45__testmultiplegenomes.RAST.CDS.3911 or Serratia_liquefaciens_S45_bc45__testmultiplegenomes.RAST.CDS.3177 or Serratia_liquefaciens_S45_bc45__testmultiplegenomes.RAST.CDS.3913

40. nitric oxide NADPH2 oxygen oxidoreductase, EC 1.14.12.17
   2 O2 + NADPH + 2 Nitric oxide => H+ + NADP+ + 2 Nitrate  (cytosol)
   Genes: Serratia_liquefaciens_S45_bc45__testmultiplegenomes.RAST.CDS.3911 or Serratia_liquefaciens_S45_bc45__testmultiplegenomes.RAST.CDS.3177 or Serratia_liquefaciens_S45_bc45__testmultiplegenomes.RAST.CDS.3913

41. R06063
   H2O + 5-Hydroxyisourate => H+ + CO2 + alltn_R  (cytosol)
   Genes: unknown gene

42. R06064
   H2O + 5-Hydroxyisourate => H+ + CO2 + Allantoin  (cytosol)
   Genes: unknown gene

43. Allantoin amidohydrolase, EC 3.5.2.5
   H2O + Allantoin <=> Allantoate  (cytosol)
   Genes: Serratia_liquefaciens_S45_bc45__testmultiplegenomes.RAST.CDS.5024 or Serratia_liquefaciens_S45_bc45__testmultiplegenomes.RAST.CDS.5025

44. FACOAL140ISO, EC 6.2.1.3
   ATP + CoA + Fatty acid (Iso-C14:0) => Diphosphate + AMP + itdcoa  (cytosol)
   Genes: Serratia_liquefaciens_S45_bc45__testmultiplegenomes.RAST.CDS.4578 or Serratia_liquefaciens_S45_bc45__testmultiplegenomes.RAST.CDS.1158 or Serratia_liquefaciens_S45_bc45__testmultiplegenomes.RAST.CDS.4249 or Serratia_liquefaciens_S45_bc45__testmultiplegenomes.RAST.CDS.4577 or Serratia_liquefaciens_S45_bc45__testmultiplegenomes.RAST.CDS.704 or Serratia_liquefaciens_S45_bc45__testmultiplegenomes.RAST.CDS.703 or Serratia_liquefaciens_S45_bc45__testmultiplegenomes.RAST.CDS.4579

45. isotetradecanoyl glycerol 3 phosphate O acyltransferase, EC 2.3.1.15
   Glycerol 3-phosphate + itdcoa => CoA + 1itdecg3p  (cytosol)
   Genes: Serratia_liquefaciens_S45_bc45__testmultiplegenomes.RAST.CDS.2394

46. FACOAL150anteiso, EC 6.2.1.3
   ATP + CoA + Fatty acid (Anteiso-C15:0) => Diphosphate + AMP + aipdcoa  (cytosol)
   Genes: Serratia_liquefaciens_S45_bc45__testmultiplegenomes.RAST.CDS.4577 or Serratia_liquefaciens_S45_bc45__testmultiplegenomes.RAST.CDS.4249 or Serratia_liquefaciens_S45_bc45__testmultiplegenomes.RAST.CDS.1158 or Serratia_liquefaciens_S45_bc45__testmultiplegenomes.RAST.CDS.4578 or Serratia_liquefaciens_S45_bc45__testmultiplegenomes.RAST.CDS.4579 or Serratia_liquefaciens_S45_bc45__testmultiplegenomes.RAST.CDS.703 or Serratia_liquefaciens_S45_bc45__testmultiplegenomes.RAST.CDS.704

47. anteisopentadecanoyl glycerol 3 phosphate O acyltransferase, EC 2.3.1.15
   Glycerol 3-phosphate + aipdcoa => CoA + 1aipdecg3p  (cytosol)
   Genes: Serratia_liquefaciens_S45_bc45__testmultiplegenomes.RAST.CDS.2394

48. FACOAL150ISO, EC 6.2.1.3
   ATP + CoA + Fatty acid (Iso-C15:0) => Diphosphate + AMP + ipdcoa  (cytosol)
   Genes: Serratia_liquefaciens_S45_bc45__testmultiplegenomes.RAST.CDS.4249 or Serratia_liquefaciens_S45_bc45__testmultiplegenomes.RAST.CDS.4577 or Serratia_liquefaciens_S45_bc45__testmultiplegenomes.RAST.CDS.1158 or Serratia_liquefaciens_S45_bc45__testmultiplegenomes.RAST.CDS.4578 or Serratia_liquefaciens_S45_bc45__testmultiplegenomes.RAST.CDS.4579 or Serratia_liquefaciens_S45_bc45__testmultiplegenomes.RAST.CDS.703 or Serratia_liquefaciens_S45_bc45__testmultiplegenomes.RAST.CDS.704

49. isopentadecanoyl glycerol 3 phosphate O acyltransferase, EC 2.3.1.15
   Glycerol 3-phosphate + ipdcoa => CoA + 1ipdecg3p  (cytosol)
   Genes: Serratia_liquefaciens_S45_bc45__testmultiplegenomes.RAST.CDS.2394

50. FACOAL160ISO, EC 6.2.1.3
   ATP + CoA + Fatty acid (iso-C16:0) => Diphosphate + AMP + ihdcoa  (cytosol)
   Genes: Serratia_liquefaciens_S45_bc45__testmultiplegenomes.RAST.CDS.704 or Serratia_liquefaciens_S45_bc45__testmultiplegenomes.RAST.CDS.4579 or Serratia_liquefaciens_S45_bc45__testmultiplegenomes.RAST.CDS.703 or Serratia_liquefaciens_S45_bc45__testmultiplegenomes.RAST.CDS.4578 or Serratia_liquefaciens_S45_bc45__testmultiplegenomes.RAST.CDS.4577 or Serratia_liquefaciens_S45_bc45__testmultiplegenomes.RAST.CDS.4249 or Serratia_liquefaciens_S45_bc45__testmultiplegenomes.RAST.CDS.1158

51. isohexadecanoyl glycerol 3 phosphate O acyltransferase, EC 2.3.1.15
   Glycerol 3-phosphate + ihdcoa => CoA + 1ihdecg3p  (cytosol)
   Genes: Serratia_liquefaciens_S45_bc45__testmultiplegenomes.RAST.CDS.2394

52. FACOAL170anteiso, EC 6.2.1.3
   ATP + CoA + Fatty acid (Anteiso-C17:0) => Diphosphate + AMP + aihpdcoa  (cytosol)
   Genes: Serratia_liquefaciens_S45_bc45__testmultiplegenomes.RAST.CDS.4577 or Serratia_liquefaciens_S45_bc45__testmultiplegenomes.RAST.CDS.4249 or Serratia_liquefaciens_S45_bc45__testmultiplegenomes.RAST.CDS.1158 or Serratia_liquefaciens_S45_bc45__testmultiplegenomes.RAST.CDS.4578 or Serratia_liquefaciens_S45_bc45__testmultiplegenomes.RAST.CDS.4579 or Serratia_liquefaciens_S45_bc45__testmultiplegenomes.RAST.CDS.703 or Serratia_liquefaciens_S45_bc45__testmultiplegenomes.RAST.CDS.704

53. anteisoheptadecanoyl glycerol 3 phosphate O acyltransferase, EC 2.3.1.15
   Glycerol 3-phosphate + aihpdcoa => CoA + 1aihpdecg3p  (cytosol)
   Genes: Serratia_liquefaciens_S45_bc45__testmultiplegenomes.RAST.CDS.2394

54. FACOAL170ISO, EC 6.2.1.3
   ATP + CoA + Fatty acid (Iso-C17:0) => Diphosphate + AMP + ihpdcoa  (cytosol)
   Genes: Serratia_liquefaciens_S45_bc45__testmultiplegenomes.RAST.CDS.4579 or Serratia_liquefaciens_S45_bc45__testmultiplegenomes.RAST.CDS.703 or Serratia_liquefaciens_S45_bc45__testmultiplegenomes.RAST.CDS.704 or Serratia_liquefaciens_S45_bc45__testmultiplegenomes.RAST.CDS.4577 or Serratia_liquefaciens_S45_bc45__testmultiplegenomes.RAST.CDS.4249 or Serratia_liquefaciens_S45_bc45__testmultiplegenomes.RAST.CDS.1158 or Serratia_liquefaciens_S45_bc45__testmultiplegenomes.RAST.CDS.4578

55. isoheptadecanoyl glycerol 3 phosphate O acyltransferase, EC 2.3.1.15
   Glycerol 3-phosphate + ihpdcoa => CoA + 1ihpdecg3p  (cytosol)
   Genes: Serratia_liquefaciens_S45_bc45__testmultiplegenomes.RAST.CDS.2394

56. 4 methyl 3 oxo hexanoyl ACP NADP plus oxidoreductase, EC 1.1.1.0
   H+ + NADPH + 4-methyl-3-oxo-hexanoyl-ACP <=> NADP+ + 4-methyl-3-hydroxy-hexanoyl-ACP  (cytosol)
   Genes: Serratia_liquefaciens_S45_bc45__testmultiplegenomes.RAST.CDS.691

57. 4 methyl 3 hydroxy hexanoyl ACP hydro lyase, EC 4.2.1.0
   4-methyl-3-hydroxy-hexanoyl-ACP <=> H2O + 4mthex2eACP  (cytosol)
   Genes: (Serratia_liquefaciens_S45_bc45__testmultiplegenomes.RAST.CDS.3033 or Serratia_liquefaciens_S45_bc45__testmultiplegenomes.RAST.CDS.4690) or Serratia_liquefaciens_S45_bc45__testmultiplegenomes.RAST.CDS.5472

58. 6 methyl 3 oxo octanoyl ACP NADP plus oxidoreductase, EC 1.1.1.0
   H+ + NADPH + 6m3oocACP <=> NADP+ + 6m3hocACP  (cytosol)
   Genes: Serratia_liquefaciens_S45_bc45__testmultiplegenomes.RAST.CDS.691

59. 6 methyl 3 hydroxy octanoyl ACP hydro lyase, EC 4.2.1.0
   6m3hocACP <=> H2O + 6mtoct2eACP  (cytosol)
   Genes: Serratia_liquefaciens_S45_bc45__testmultiplegenomes.RAST.CDS.5472

60. 8 methyl 3 oxo decanoyl ACP NADP plus oxidoreductase, EC 1.1.1.0
   H+ + NADPH + 8m3odcaACP <=> NADP+ + 8m3hdcaACP  (cytosol)
   Genes: Serratia_liquefaciens_S45_bc45__testmultiplegenomes.RAST.CDS.691

61. 8 methyl 3 hydroxy decanoyl ACP hydro lyase, EC 4.2.1.0
   8m3hdcaACP <=> H2O + 8mtdec2eACP  (cytosol)
   Genes: Serratia_liquefaciens_S45_bc45__testmultiplegenomes.RAST.CDS.5472

62. 10 methyl 3 oxo dodecanoyl ACP NADP plus oxidoreductase, EC 1.1.1.0
   H+ + NADPH + 10m3oddcaACP <=> NADP+ + 10m3hddcaACP  (cytosol)
   Genes: Serratia_liquefaciens_S45_bc45__testmultiplegenomes.RAST.CDS.691

63. 10 methyl 3 hydroxy dodecanoyl ACP hydro lyase, EC 4.2.1.0
   10m3hddcaACP <=> H2O + 10mtddec2eACP  (cytosol)
   Genes: (Serratia_liquefaciens_S45_bc45__testmultiplegenomes.RAST.CDS.4690 or Serratia_liquefaciens_S45_bc45__testmultiplegenomes.RAST.CDS.3033) or Serratia_liquefaciens_S45_bc45__testmultiplegenomes.RAST.CDS.5472

64. 12 methyl 3 oxo tetra decanoyl ACP NADP plus oxidoreductase, EC 1.1.1.0
   H+ + NADPH + 12m3omyrsACP <=> NADP+ + 12m3hmyrsACP  (cytosol)
   Genes: Serratia_liquefaciens_S45_bc45__testmultiplegenomes.RAST.CDS.691

65. 12 methyl 3 hydroxy tetra decanoyl ACP hydro lyase, EC 4.2.1.0
   12m3hmyrsACP <=> H2O + 12mtmrs2eACP  (cytosol)
   Genes: Serratia_liquefaciens_S45_bc45__testmultiplegenomes.RAST.CDS.5472

66. 14 methyl 3 oxo hexa decanoyl ACP NADP plus oxidoreductase, EC 1.1.1.0
   H+ + NADPH + 14m3opalmACP <=> NADP+ + 14m3hpalmACP  (cytosol)
   Genes: Serratia_liquefaciens_S45_bc45__testmultiplegenomes.RAST.CDS.691

67. 14 methyl 3 hydroxy hexa decanoyl ACP hydro lyase, EC 4.2.1.0
   14m3hpalmACP <=> H2O + 14mtpalm2eACP  (cytosol)
   Genes: (Serratia_liquefaciens_S45_bc45__testmultiplegenomes.RAST.CDS.3033 or Serratia_liquefaciens_S45_bc45__testmultiplegenomes.RAST.CDS.4690) or Serratia_liquefaciens_S45_bc45__testmultiplegenomes.RAST.CDS.5472

68. 5 methyl 3 oxo hexanoyl ACP NADP plus oxidoreductase, EC 1.1.1.0
   H+ + NADPH + 5m3ohexACP <=> NADP+ + 5m3hhexACP  (cytosol)
   Genes: Serratia_liquefaciens_S45_bc45__testmultiplegenomes.RAST.CDS.691

69. 5 methyl 3 hydroxy hexanoyl ACP hydro lyase, EC 4.2.1.0
   5m3hhexACP <=> H2O + 5mthex2eACP  (cytosol)
   Genes: (Serratia_liquefaciens_S45_bc45__testmultiplegenomes.RAST.CDS.3033 or Serratia_liquefaciens_S45_bc45__testmultiplegenomes.RAST.CDS.4690) or Serratia_liquefaciens_S45_bc45__testmultiplegenomes.RAST.CDS.5472

70. 7 methyl 3 oxo octanoyl ACP NADP plus oxidoreductase, EC 1.1.1.0
   H+ + NADPH + 7m3oocACP <=> NADP+ + 7m3hocACP  (cytosol)
   Genes: Serratia_liquefaciens_S45_bc45__testmultiplegenomes.RAST.CDS.691

71. 7 methyl 3 hydroxy octanoyl ACP hydro lyase, EC 4.2.1.0
   7m3hocACP <=> H2O + 7mtoct2eACP  (cytosol)
   Genes: (Serratia_liquefaciens_S45_bc45__testmultiplegenomes.RAST.CDS.4690 or Serratia_liquefaciens_S45_bc45__testmultiplegenomes.RAST.CDS.3033) or Serratia_liquefaciens_S45_bc45__testmultiplegenomes.RAST.CDS.5472

72. 9 methyl 3 oxo decanoyl ACP NADP plus oxidoreductase, EC 1.1.1.0
   H+ + NADPH + 9m3odcaACP <=> NADP+ + 9m3hdcaACP  (cytosol)
   Genes: Serratia_liquefaciens_S45_bc45__testmultiplegenomes.RAST.CDS.691

73. 9 methyl 3 hydroxy decanoyl ACP hydro lyase, EC 4.2.1.0
   9m3hdcaACP <=> H2O + 9mtdec2eACP  (cytosol)
   Genes: Serratia_liquefaciens_S45_bc45__testmultiplegenomes.RAST.CDS.5472

74. 11 methyl 3 oxo dodecanoyl ACP NADP plus oxidoreductase, EC 1.1.1.0
   H+ + NADPH + 11m3oddcaACP <=> NADP+ + 11m3hddcaACP  (cytosol)
   Genes: Serratia_liquefaciens_S45_bc45__testmultiplegenomes.RAST.CDS.691

75. 11 methyl 3 hydroxy dodecanoyl ACP hydro lyase, EC 4.2.1.0
   11m3hddcaACP <=> H2O + 11mtddec2eACP  (cytosol)
   Genes: Serratia_liquefaciens_S45_bc45__testmultiplegenomes.RAST.CDS.5472 or (Serratia_liquefaciens_S45_bc45__testmultiplegenomes.RAST.CDS.4690 or Serratia_liquefaciens_S45_bc45__testmultiplegenomes.RAST.CDS.3033)

76. 13 methyl 3 oxo tetra decanoyl ACP NADP plus oxidoreductase, EC 1.1.1.0
   H+ + NADPH + 13m3omyrsACP <=> NADP+ + 13m3hmyrsACP  (cytosol)
   Genes: Serratia_liquefaciens_S45_bc45__testmultiplegenomes.RAST.CDS.691

77. 13 methyl 3 hydroxy tetra decanoyl ACP hydro lyase, EC 4.2.1.0
   13m3hmyrsACP <=> H2O + 13mtmrs2eACP  (cytosol)
   Genes: Serratia_liquefaciens_S45_bc45__testmultiplegenomes.RAST.CDS.5472

78. 15 methyl 3 oxo hexa decanoyl ACP NADP plus oxidoreductase, EC 1.1.1.0
   H+ + NADPH + 15m3opalmACP <=> NADP+ + 15m3hpalmACP  (cytosol)
   Genes: Serratia_liquefaciens_S45_bc45__testmultiplegenomes.RAST.CDS.691

79. 15 methyl 3 hydroxy hexa decanoyl ACP hydro lyase, EC 4.2.1.0
   15m3hpalmACP <=> H2O + 15mtpalm2eACP  (cytosol)
   Genes: Serratia_liquefaciens_S45_bc45__testmultiplegenomes.RAST.CDS.5472 or (Serratia_liquefaciens_S45_bc45__testmultiplegenomes.RAST.CDS.3033 or Serratia_liquefaciens_S45_bc45__testmultiplegenomes.RAST.CDS.4690)

80. 4 methyl 3 oxo pentanoyl ACP NADP plus oxidoreductase, EC 1.1.1.0
   H+ + NADPH + 4m3opentACP <=> NADP+ + 4m3hpentACP  (cytosol)
   Genes: Serratia_liquefaciens_S45_bc45__testmultiplegenomes.RAST.CDS.691

81. 6 methyl 3 oxo heptanoyl ACP NADP plus oxidoreductase, EC 1.1.1.0
   H+ + NADPH + 6m3oheptACP <=> NADP+ + 6m3hheptACP  (cytosol)
   Genes: Serratia_liquefaciens_S45_bc45__testmultiplegenomes.RAST.CDS.691

82. 8 methyl 3 oxo nonanoyl ACP NADP plus oxidoreductase, EC 1.1.1.0
   H+ + NADPH + 8m3ononACP <=> NADP+ + 8m3hnonACP  (cytosol)
   Genes: Serratia_liquefaciens_S45_bc45__testmultiplegenomes.RAST.CDS.691

83. 10 methyl 3 oxo undecanoyl ACP NADP plus oxidoreductase, EC 1.1.1.0
   H+ + NADPH + 10m3oundecACP <=> NADP+ + 10m3hundecACP  (cytosol)
   Genes: Serratia_liquefaciens_S45_bc45__testmultiplegenomes.RAST.CDS.691

84. 12 methyl 3 oxo tridecanoyl ACP NADP plus oxidoreductase, EC 1.1.1.0
   H+ + NADPH + 12m3otridecACP <=> NADP+ + 12m3htridecACP  (cytosol)
   Genes: Serratia_liquefaciens_S45_bc45__testmultiplegenomes.RAST.CDS.691

85. 14 methyl 3 oxo pentadecanoyl ACP NADP plus oxidoreductase, EC 1.1.1.0
   H+ + NADPH + 14m3opentdecACP <=> NADP+ + 14m3hpentdecACP  (cytosol)
   Genes: Serratia_liquefaciens_S45_bc45__testmultiplegenomes.RAST.CDS.691

86. Acyl carrier protein acetyltransferase
   CoA + Myristoyl-ACP (n-C14:0ACP) <=> Tetradecanoyl-CoA (n-C14:0CoA) + ACP  (cytosol)
   Genes: Serratia_liquefaciens_S45_bc45__testmultiplegenomes.RAST.CDS.5272

87. stearyl ACP acyl carrier protein transferase, EC 2.3.1.3
   H+ + CoA + Octadecanoyl-ACP (n-C18:0ACP) <=> ACP + Stearoyl-CoA (n-C18:0CoA)  (cytosol)
   Genes: Serratia_liquefaciens_S45_bc45__testmultiplegenomes.RAST.CDS.5272

88. acyl acyl carrier protein synthetase n C14 1, EC 6.2.1.20
   ATP + ACP + Tetradecenoate (n-C14:1) => 2 H+ + Diphosphate + AMP + Cis-tetradec-7-enoyl-[acyl-carrier protein] (n-C14:1)  (cytosol)
   Genes: Serratia_liquefaciens_S45_bc45__testmultiplegenomes.RAST.CDS.5269 or Serratia_liquefaciens_S45_bc45__testmultiplegenomes.RAST.CDS.1030 or Serratia_liquefaciens_S45_bc45__testmultiplegenomes.RAST.CDS.3890 or Serratia_liquefaciens_S45_bc45__testmultiplegenomes.RAST.CDS.1031

89. glycerol 3 phosphate acyltransferase C14 1, EC 2.3.1.15
   2 H+ + Glycerol 3-phosphate + Cis-tetradec-7-enoyl-[acyl-carrier protein] (n-C14:1) => ACP + 1-tetradec-7-enoyl-sn-glycerol 3-phosphate  (cytosol)
   Genes: Serratia_liquefaciens_S45_bc45__testmultiplegenomes.RAST.CDS.2394 or (Serratia_liquefaciens_S45_bc45__testmultiplegenomes.RAST.CDS.1030 or Serratia_liquefaciens_S45_bc45__testmultiplegenomes.RAST.CDS.5269 or Serratia_liquefaciens_S45_bc45__testmultiplegenomes.RAST.CDS.1031 or Serratia_liquefaciens_S45_bc45__testmultiplegenomes.RAST.CDS.3890)

90. Lysophospholipase L1 2 acylglycerophosphotidate n C14 1 periplasm, EC 3.1.1.5
   H2O + 1-tetradec-7-enoyl-sn-glycerol 3-phosphate => 2 H+ + Glycerol 3-phosphate + Tetradecenoate (n-C14:1)  (cytosol)
   Genes: Serratia_liquefaciens_S45_bc45__testmultiplegenomes.RAST.CDS.1723

91. glycerol 3 phosphate acyltransferase C12 0, EC 2.3.1.15
   Glycerol 3-phosphate + Dodecanoyl-ACP (n-C12:0ACP) => ACP + 1-dodecanoyl-sn-glycerol 3-phosphate  (cytosol)
   Genes: Serratia_liquefaciens_S45_bc45__testmultiplegenomes.RAST.CDS.2394 or (Serratia_liquefaciens_S45_bc45__testmultiplegenomes.RAST.CDS.1031 or Serratia_liquefaciens_S45_bc45__testmultiplegenomes.RAST.CDS.3890 or Serratia_liquefaciens_S45_bc45__testmultiplegenomes.RAST.CDS.1030 or Serratia_liquefaciens_S45_bc45__testmultiplegenomes.RAST.CDS.5269)

92. Lysophospholipase L1 2 acylglycerophosphotidate n C12 0 periplasm, EC 3.1.1.5
   H2O + 1-dodecanoyl-sn-glycerol 3-phosphate <=> H+ + Glycerol 3-phosphate + Dodecanoate (n-C12:0)  (cytosol)
   Genes: Serratia_liquefaciens_S45_bc45__testmultiplegenomes.RAST.CDS.1723

93. laurate acyl carrier protein ligase, EC 6.2.1.20
   ATP + ACP + Dodecanoate (n-C12:0) => H+ + Diphosphate + AMP + Dodecanoyl-ACP (n-C12:0ACP)  (cytosol)
   Genes: (Serratia_liquefaciens_S45_bc45__testmultiplegenomes.RAST.CDS.1030 or Serratia_liquefaciens_S45_bc45__testmultiplegenomes.RAST.CDS.5269 or Serratia_liquefaciens_S45_bc45__testmultiplegenomes.RAST.CDS.1031 or Serratia_liquefaciens_S45_bc45__testmultiplegenomes.RAST.CDS.3890) or Serratia_liquefaciens_S45_bc45__testmultiplegenomes.RAST.CDS.2970 or Serratia_liquefaciens_S45_bc45__testmultiplegenomes.RAST.CDS.2970

94. Lysophospholipase L1 2 acylglycerophosphoethanolamine n C12 0 periplasm, EC 3.1.1.5
   H2O + 1-Acyl-sn-glycero-3-phosphoethanolamine (n-C12:0) <=> H+ + Sn-Glycero-3-phosphoethanolamine + Dodecanoate (n-C12:0)  (cytosol)
   Genes: Serratia_liquefaciens_S45_bc45__testmultiplegenomes.RAST.CDS.1723

95. Lysophospholipase L1 2 acylglycerophosphoglycerol n C12 0 periplasm, EC 3.1.1.5
   H2O + 1-Acyl-sn-glycero-3-phosphoglycerol (n-C12:0) <=> H+ + Dodecanoate (n-C12:0) + Glycerophosphoglycerol  (cytosol)
   Genes: Serratia_liquefaciens_S45_bc45__testmultiplegenomes.RAST.CDS.1723

96. Lysophospholipase L2 2 acylglycerophosphotidate n C12 0, EC 3.1.1.5
   H2O + 2-dodecanoyl-sn-glycerol 3-phosphate <=> 2 H+ + Glycerol 3-phosphate + Dodecanoate (n-C12:0)  (cytosol)
   Genes: Serratia_liquefaciens_S45_bc45__testmultiplegenomes.RAST.CDS.1723

97. Lysophospholipase L2 2 acylglycerophosphoethanolamine n C12 0, EC 3.1.1.5
   H2O + 2-Acyl-sn-glycero-3-phosphoethanolamine (n-C12:0) <=> H+ + Sn-Glycero-3-phosphoethanolamine + Dodecanoate (n-C12:0)  (cytosol)
   Genes: Serratia_liquefaciens_S45_bc45__testmultiplegenomes.RAST.CDS.1723

98. Lysophospholipase L2 2 acylglycerophosphoglycerol n C12 0, EC 3.1.1.5
   H2O + 2-Acyl-sn-glycero-3-phosphoglycerol (n-C12:0) <=> H+ + Dodecanoate (n-C12:0) + Glycerophosphoglycerol  (cytosol)
   Genes: Serratia_liquefaciens_S45_bc45__testmultiplegenomes.RAST.CDS.1723

99. Glycerophosphodiester phosphodiesterase, EC 3.1.4.46
   H2O + Glycerophosphoglycerol => H+ + Glycerol 3-phosphate + Glycerol  (cytosol)
   Genes: Serratia_liquefaciens_S45_bc45__testmultiplegenomes.RAST.CDS.955 or Serratia_liquefaciens_S45_bc45__testmultiplegenomes.RAST.CDS.1674 or Serratia_liquefaciens_S45_bc45__testmultiplegenomes.RAST.CDS.1673

100. glycerol 3 phosphate acyltransferase C14 0, EC 2.3.1.15
   Glycerol 3-phosphate + Myristoyl-ACP (n-C14:0ACP) => ACP + 1-tetradecanoyl-sn-glycerol 3-phosphate  (cytosol)
   Genes: Serratia_liquefaciens_S45_bc45__testmultiplegenomes.RAST.CDS.2394

101. 1 tetradecanoyl sn glycerol 3 phosphate O acyltransferase n C14 0, EC 2.3.1.51
   H+ + Myristoyl-ACP (n-C14:0ACP) + 1-tetradecanoyl-sn-glycerol 3-phosphate => ACP + 1,2-ditetradecanoyl-sn-glycerol 3-phosphate  (cytosol)
   Genes: Serratia_liquefaciens_S45_bc45__testmultiplegenomes.RAST.CDS.2672

102. palmitate acyl carrier protein ligase, EC 6.2.1.20
   ATP + Hexadecanoate (n-C16:0) + ACP => 2 H+ + Diphosphate + AMP + Palmitoyl-ACP (n-C16:0ACP)  (cytosol)
   Genes: Serratia_liquefaciens_S45_bc45__testmultiplegenomes.RAST.CDS.2970 or Serratia_liquefaciens_S45_bc45__testmultiplegenomes.RAST.CDS.2970

103. 3 Oxooctodecanoyl ACP malonyl acyl carrier protein C acyltransferase decarboxylating, EC 2.3.1.0
   Palmitoyl-ACP (n-C16:0ACP) + Malonyl-[acyl-carrier protein] => CO2 + ACP + 3ooctdecACP  (cytosol)
   Genes: Serratia_liquefaciens_S45_bc45__testmultiplegenomes.RAST.CDS.4121 or Serratia_liquefaciens_S45_bc45__testmultiplegenomes.RAST.CDS.3493 or (Serratia_liquefaciens_S45_bc45__testmultiplegenomes.RAST.CDS.5474 or Serratia_liquefaciens_S45_bc45__testmultiplegenomes.RAST.CDS.5268) or Serratia_liquefaciens_S45_bc45__testmultiplegenomes.RAST.CDS.1022 or Serratia_liquefaciens_S45_bc45__testmultiplegenomes.RAST.CDS.1033

104. 3 Hydroxyoctodecanoyl ACP NADP plus oxidoreductase, EC 1.1.1.0
   H+ + NADPH + 3ooctdecACP <=> NADP+ + 3hoctdecACP  (cytosol)
   Genes: Serratia_liquefaciens_S45_bc45__testmultiplegenomes.RAST.CDS.691 or (Serratia_liquefaciens_S45_bc45__testmultiplegenomes.RAST.CDS.5271 or Serratia_liquefaciens_S45_bc45__testmultiplegenomes.RAST.CDS.5270)